BiGGr 562_48252: Reactions with no subsystem (part 3 of 5)
Organism: Escherichia coli (genome 562.48252)
578 reactions and 251 genes.

226. Ribonucleoside-triphosphate reductase (CTP) (flavodoxin) (__Ecoli_panGEMs__RNTR3c2)
   CTP(4-) + 2 Flavodoxin reduced + 2 hydron -> dCTP(4-) + 2 Flavodoxin semi oxidized + H2O  (cytosol)
   Genes: (JPFDGIID_04478 and JPFDGIID_03268 and JPFDGIID_04139 and JPFDGIID_04140) or (JPFDGIID_04478 and JPFDGIID_00925 and JPFDGIID_04139 and JPFDGIID_04140) or (JPFDGIID_00925 and JPFDGIID_04139) or (JPFDGIID_03268 and JPFDGIID_04139)

227. Ribonucleoside-triphosphate reductase (UTP) (flavodoxin) (__Ecoli_panGEMs__RNTR4c2)
   2 Flavodoxin reduced + 2 hydron + UTP(4-) -> dUTP(4-) + 2 Flavodoxin semi oxidized + H2O  (cytosol)
   Genes: (JPFDGIID_04478 and JPFDGIID_03268 and JPFDGIID_04139 and JPFDGIID_04140) or (JPFDGIID_04478 and JPFDGIID_00925 and JPFDGIID_04139 and JPFDGIID_04140) or (JPFDGIID_03268 and JPFDGIID_04139) or (JPFDGIID_00925 and JPFDGIID_04139)

228. 3-Oxo-glutaryl-[ACP] methyl ester synthase (__Ecoli_panGEMs__OGMEACPS)
   hydron + Malonyl-[acyl-carrier protein] + malonyl-CoA methyl ester(4-) -> CO2 + coenzyme A(4-) + 3-Oxo-glutaryl-[acyl-carrier protein] methyl ester  (cytosol)
   Genes: JPFDGIID_02863

229. 3-Oxo-glutaryl-[ACP] methyl ester reductase (__Ecoli_panGEMs__OGMEACPR)
   hydron + NADPH(4-) + 3-Oxo-glutaryl-[acyl-carrier protein] methyl ester -> 3-Hydroxyglutaryl-[acyl-carrier protein] methyl ester + NADP(3-)  (cytosol)
   Genes: JPFDGIID_02861

230. 3-Oxo-glutaryl-[ACP] methyl ester dehydratase (__Ecoli_panGEMs__OGMEACPD)
   3-Hydroxyglutaryl-[acyl-carrier protein] methyl ester -> Enoylglutaryl-[acyl-carrier protein] methyl ester + H2O  (cytosol)
   Genes: JPFDGIID_03737

231. Enoylglutaryl-[ACP] methyl ester reductase (__Ecoli_panGEMs__EGMEACPR)
   Enoylglutaryl-[acyl-carrier protein] methyl ester + hydron + NADPH(4-) -> Glutaryl-[acyl-carrier protein] methyl ester + NADP(3-)  (cytosol)
   Genes: JPFDGIID_02671

232. 3-Oxo-pimeloyl-[ACP] methyl ester synthase (__Ecoli_panGEMs__OPMEACPS)
   Glutaryl-[acyl-carrier protein] methyl ester + hydron + Malonyl-[acyl-carrier protein] -> Acyl carrier protein + CO2 + 3-Oxo-pimeloyl-[acyl-carrier protein] methyl ester  (cytosol)
   Genes: JPFDGIID_01500

233. 3-Oxo-pimeloyl-[ACP] methyl ester reductase (__Ecoli_panGEMs__OPMEACPR)
   hydron + NADPH(4-) + 3-Oxo-pimeloyl-[acyl-carrier protein] methyl ester -> 3-Hydroxypimeloyl-[acyl-carrier protein] methyl ester + NADP(3-)  (cytosol)
   Genes: JPFDGIID_02861

234. 3-Oxo-pimeloyl-[ACP] methyl ester dehydratase (__Ecoli_panGEMs__OPMEACPD)
   3-Hydroxypimeloyl-[acyl-carrier protein] methyl ester -> Enoylpimeloyl-[acyl-carrier protein] methyl ester + H2O  (cytosol)
   Genes: JPFDGIID_03737

235. Enoylpimeloyl-[ACP] methyl ester reductase (__Ecoli_panGEMs__EPMEACPR)
   Enoylpimeloyl-[acyl-carrier protein] methyl ester + hydron + NADPH(4-) -> NADP(3-) + Pimeloyl-[acyl-carrier protein] methyl ester  (cytosol)
   Genes: JPFDGIID_02671

236. Pimeloyl-[ACP] methyl ester esterase (__Ecoli_panGEMs__PMEACPE)
   H2O + Pimeloyl-[acyl-carrier protein] methyl ester -> methanol + Pimeloyl-[acyl-carrier protein]  (cytosol)
   Genes: JPFDGIID_00340

237. 8-amino-7-oxononanoate synthase (__Ecoli_panGEMs__AOXSr2)
   L-alanine + Pimeloyl-[acyl-carrier protein] -> (8S)-8-amino-7-oxononanoic acid zwitterion + Acyl carrier protein + CO2  (cytosol)
   Genes: JPFDGIID_03171

238. 3-hydroxy-2,4-pentadione 5-phosphate thiolase (__Ecoli_panGEMs__PAI2T)
   coenzyme A(4-) + 3-hydroxy-5-phosphonooxypentane-2,4-dione -> acetyl-CoA(4-) + glycerone phosphate(2-)  (cytosol)
   Genes: JPFDGIID_02404

239. DTDP-4-amino-4,6-dideoxy-D-glucose acetyltransferase (__Ecoli_panGEMs__TDPADGAT)
   acetyl-CoA(4-) + DTDP-4-amino-4,6-dideoxy-D-galactose -> coenzyme A(4-) + DTDP-4-acetamido-4,6-dideoxy-D-galactose + hydron  (cytosol)
   Genes: JPFDGIID_04667

240. DTDP-N-4-acetamido-4,6-dideoxy-D-galactose transferase (__Ecoli_panGEMs__AADDGT)
   DTDP-4-acetamido-4,6-dideoxy-D-galactose + beta-D-ManNAcA-(1->4)-alpha-D-GlcNAc-1-diphospho-ditrans,polycis-undecaprenol(3-) -> dTDP(3-) + hydron + alpha-D-FucNAc4-(1->4)-beta-D-ManNAcA-(1->4)-D-GlcNAc-undecaprenyl diphosphate(3-)  (cytosol)
   Genes: JPFDGIID_04664

241. Acyl-(acyl carrier protein):phosphate acyltransferase (C14:1) (__Ecoli_panGEMs__ACPPAT141)
   hydron + phosphate + Cis-tetradec-7-enoyl-[acyl-carrier protein] (n-C14:1) -> Acyl carrier protein + Tetradecanoyl-phosphate (n-C14:1)  (cytosol)
   Genes: JPFDGIID_02860 and JPFDGIID_02864

242. Acyl-phosphate:glycerol-3-phosphate acyltransferase (C14:1) (__Ecoli_panGEMs__APG3PAT141)
   sn-glycerol 3-phosphate(2-) + Tetradecanoyl-phosphate (n-C14:1) -> 1-tetradec-7-enoyl-sn-glycerol 3-phosphate + hydron + phosphate  (cytosol)
   Genes: JPFDGIID_00666

243. Acyl-(acyl carrier protein):phosphate acyltransferase (C16:1) (__Ecoli_panGEMs__ACPPAT161)
   hydron + Cis-hexadec-9-enoyl-[acyl-carrier protein] (n-C16:1) + phosphate -> Acyl carrier protein + Hexadecanoyl-phosphate (n-C16:1)  (cytosol)
   Genes: JPFDGIID_02860 and JPFDGIID_02864

244. Acyl-phosphate:glycerol-3-phosphate acyltransferase (C16:1) (__Ecoli_panGEMs__APG3PAT161)
   sn-glycerol 3-phosphate(2-) + Hexadecanoyl-phosphate (n-C16:1) -> 1-hexadec-9-enoyl-sn-glycerol 3-phosphate + hydron + phosphate  (cytosol)
   Genes: JPFDGIID_00666

245. ISC [4Fe-4S] Reduction (__Ecoli_panGEMs__I4FE4SR)
   FADH2(2-) + 2 hydron + IscU with two bound [2Fe-2S] clusters -> FAD + IscU with bound [4Fe-4S] cluster  (cytosol)
   Genes: JPFDGIID_01254

246. ISC [4Fe-4S] Transfer (__Ecoli_panGEMs__I4FE4ST)
   4 hydron + IscU with bound [4Fe-4S] cluster -> tetra-mu3-sulfido-tetrairon(2+) + IscU scaffold protein  (cytosol)
   Genes: JPFDGIID_01254 and JPFDGIID_01255

247. Iron-sulfur cluster damage (peroxide, spontaneous) (__Ecoli_panGEMs__FESD1s)
   2 tetra-mu3-sulfido-tetrairon(2+) + hydrogen peroxide + 2 hydron -> 2 [3Fe-4S] damaged iron-sulfur cluster + 2 iron(3+) + 2 H2O  (cytosol)
   Genes: none (spontaneous)

248. Iron-sulfur cluster repair (__Ecoli_panGEMs__FESR)
   [3Fe-4S] damaged iron-sulfur cluster + iron(2+) -> tetra-mu3-sulfido-tetrairon(2+)  (cytosol)
   Genes: JPFDGIID_04168

249. Iron-sulfur cluster damage (nitrous oxide, spontaneous) (__Ecoli_panGEMs__FESD2s)
   2 tetra-mu3-sulfido-tetrairon(2+) + 2 hydron + 2 nitric oxide -> 2 [3Fe-4S] damaged iron-sulfur cluster + 2 iron(3+) + H2O + dinitrogen oxide  (cytosol)
   Genes: none (spontaneous)

250. ISC [2Fe-2S] regeneration (__Ecoli_panGEMs__I2FE2SR)
   [2Fe-1S] desulfurated iron-sulfur cluster + IscS with bound sulfur + IscU scaffold protein -> 4 hydron + IscS sulfur acceptor protein + IscU with bound [2Fe-2S] cluster  (cytosol)
   Genes: JPFDGIID_01254 and JPFDGIID_01253

251. ISC [2Fe-2S] Transfer (__Ecoli_panGEMs__I2FE2ST)
   4 hydron + IscU with bound [2Fe-2S] cluster -> di-mu-sulfido-diiron(2+) + IscU scaffold protein  (cytosol)
   Genes: JPFDGIID_01254 and JPFDGIID_01255

252. ISC [2Fe-2S] Synthesis II (__Ecoli_panGEMs__I2FE2SS2)
   FADH2(2-) + 2 iron(2+) + 2 IscS with bound sulfur + IscU with bound [2Fe-2S] cluster -> FAD + 6 hydron + 2 IscS sulfur acceptor protein + IscU with two bound [2Fe-2S] clusters  (cytosol)
   Genes: JPFDGIID_01253 and JPFDGIID_01254

253. Aminomethyltransferase (THFAT:2)
   (6S)-5-formyltetrahydrofolate(2-) + hydron -> H2O + (6R)-5,10-methenyltetrahydrofolate  (cytosol)
   Genes: JPFDGIID_00910

254. Acyl-(acyl carrier protein):phosphate acyltransferase (C12:0) (__Ecoli_panGEMs__ACPPAT120)
   Dodecanoyl-ACP (n-C12:0ACP) + hydron + phosphate -> Acyl carrier protein + Dodecanoly-phosphate (n-C12:0)  (cytosol)
   Genes: JPFDGIID_02860 and JPFDGIID_02864

255. Acyl-phosphate:glycerol-3-phosphate acyltransferase (C12:0) (__Ecoli_panGEMs__APG3PAT120)
   Dodecanoly-phosphate (n-C12:0) + sn-glycerol 3-phosphate(2-) -> 1-lauroyl-sn-glycerol 3-phosphate(2-) + hydron + phosphate  (cytosol)
   Genes: JPFDGIID_00666

256. Acyl-(acyl carrier protein):phosphate acyltransferase (C16:0) (__Ecoli_panGEMs__ACPPAT160)
   hydron + Palmitoyl-ACP (n-C16:0ACP) + phosphate -> Acyl carrier protein + Hexadecanoyl-phosphate (n-C16:0)  (cytosol)
   Genes: JPFDGIID_02860 and JPFDGIID_02864

257. Acylphosphatase (C16:0) (__Ecoli_panGEMs__APH160)
   H2O + Hexadecanoyl-phosphate (n-C16:0) -> 2 hydron + hexadecanoate + phosphate  (cytosol)
   Genes: JPFDGIID_02974

258. Dihydropteridine reductase (__Ecoli_panGEMs__DHPTDNR)
   6,7-Dihydropteridine + 3 hydron + NADPH(4-) -> NADP(3-) + 5,6,7,8-tetrahydropteridine  (cytosol)
   Genes: JPFDGIID_03365

259. Dihydropteridine reductase (NADH) (__Ecoli_panGEMs__DHPTDNRN)
   6,7-Dihydropteridine + 3 hydron + NADH(2-) -> NAD(1-) + 5,6,7,8-tetrahydropteridine  (cytosol)
   Genes: JPFDGIID_03365

260. Thiazole phosphate synthesis (__Ecoli_panGEMs__THZPSN3)
   ATP(4-) + dehydroglycinate + 1-deoxy-D-xylulose 5-phosphate(2-) + hydron + IscS with bound sulfur + NADPH(4-) -> 4-methyl-5-(2-phosphonatooxyethyl)thiazole(2-) + adenosine 5'-monophosphate(2-) + CO2 + 2 H2O + IscS sulfur acceptor protein + NADP(3-) + diphosphate(3-)  (cytosol)
   Genes: JPFDGIID_03497 and JPFDGIID_04393 and JPFDGIID_01253 and JPFDGIID_04390 and JPFDGIID_04391

261. Octanoate non-lipoylated apo domain ligase (__Ecoli_panGEMs__OCTNLL)
   ATP(4-) + hydron + octanoate -> adenosine 5'-monophosphate(2-) + Octanoate (protein bound) + diphosphate(3-)  (cytosol)
   Genes: JPFDGIID_03940

262. ATP:L-threonyl,HCO3- adenylyltransferase (__Ecoli_panGEMs__R10463)
   ATP(4-) + hydron + Ecoli_panGEMs__h2co3 + L-threonine zwitterion -> Ecoli_panGEMs__C20641 + H2O + diphosphate(3-)  (cytosol)
   Genes: JPFDGIID_00455

263. L-threonylcarbamoyladenylate:adenine37 in tRNA N6-L-threonylcarbamoyltransferase (__Ecoli_panGEMs__R10648)
   Ecoli_panGEMs__C17324 + Ecoli_panGEMs__C20641 -> Ecoli_panGEMs__C20751 + adenosine 5'-monophosphate(2-)  (cytosol)
   Genes: JPFDGIID_00661

264. 2-acyl-glycerophospho-glycerol acyltransferase (n-C16:0) (__Ecoli_panGEMs__2AGPGAT160)
   2-Acyl-sn-glycero-3-phosphoglycerol (n-C16:0) + ATP(4-) + hexadecanoate -> adenosine 5'-monophosphate(2-) + Phosphatidylglycerol (dihexadecanoyl, n-C16:0) + diphosphate(3-)  (cytosol)
   Genes: JPFDGIID_00966

265. Lysophospholipase L2 (acyltransferase, 2-acyl-glycerophosphoglycerol, n-C16:0) (__Ecoli_panGEMs__LPLIPAL2ATG160)
   2-Acyl-sn-glycero-3-phosphoglycerol (n-C16:0) + Phosphatidylglycerol (dihexadecanoyl, n-C16:0) -> Acyl phosphatidylglycerol (n-C16:0) + sn-glycero-3-phosphoglycerol(1-)  (cytosol)
   Genes: JPFDGIID_04629

266. Lysophospholipase L2 (acyltransferase, 2-acyl-glycerophosphoethanolamine, n-C16:0) (__Ecoli_panGEMs__LPLIPAL2ATE160)
   2-hexadecanoyl-sn-glycero-3-phosphoethanolamine zwitterion + Phosphatidylglycerol (dihexadecanoyl, n-C16:0) -> Acyl phosphatidylglycerol (n-C16:0) + glycerophosphatidylethanolamine  (cytosol)
   Genes: JPFDGIID_04629

267. Acyl-phosphate:glycerol-3-phosphate acyltransferase (C16:0) (__Ecoli_panGEMs__APG3PAT160)
   sn-glycerol 3-phosphate(2-) + Hexadecanoyl-phosphate (n-C16:0) -> 1-palmitoyl-sn-glycerol 3-phosphate(2-) + hydron + phosphate  (cytosol)
   Genes: JPFDGIID_00666

268. Acylphosphatase (C12:0) (__Ecoli_panGEMs__APH120)
   Dodecanoly-phosphate (n-C12:0) + H2O -> dodecanoate + 2 hydron + phosphate  (cytosol)
   Genes: JPFDGIID_02974

269. Acylphosphatase (C16:1) (__Ecoli_panGEMs__APH161)
   H2O + Hexadecanoyl-phosphate (n-C16:1) -> 2 hydron + palmitoleate + phosphate  (cytosol)
   Genes: JPFDGIID_02974

270. 2-acyl-glycerophospho-ethanolamine acyltransferase (n-C16:1) (__Ecoli_panGEMs__2AGPEAT161)
   2-Acyl-sn-glycero-3-phosphoethanolamine (n-C16:1) + ATP(4-) + palmitoleate -> adenosine 5'-monophosphate(2-) + Phosphatidylethanolamine (dihexadec-9enoyl, n-C16:1) + diphosphate(3-)  (cytosol)
   Genes: JPFDGIID_00966

271. 2-acyl-glycerophospho-glycerol acyltransferase (n-C16:1) (__Ecoli_panGEMs__2AGPGAT161)
   2-Acyl-sn-glycero-3-phosphoglycerol (n-C16:1) + ATP(4-) + palmitoleate -> adenosine 5'-monophosphate(2-) + Phosphatidylglycerol (dihexadec-9-enoyl, n-C16:1) + diphosphate(3-)  (cytosol)
   Genes: JPFDGIID_00966

272. Lysophospholipase L2 (acyltransferase, 2-acyl-glycerophosphoglycerol, n-C16:1) (__Ecoli_panGEMs__LPLIPAL2ATG161)
   2-Acyl-sn-glycero-3-phosphoglycerol (n-C16:1) + Phosphatidylglycerol (dihexadec-9-enoyl, n-C16:1) -> Acyl phosphatidylglycerol (n-C16:1) + sn-glycero-3-phosphoglycerol(1-)  (cytosol)
   Genes: JPFDGIID_04629

273. Cyclopropane fatty acid synthase (Phosphatidylglycerol, n-C16:0) (__Ecoli_panGEMs__CFAS160G)
   2 (S)-S-adenosyl-L-methionine + Phosphatidylglycerol (dihexadec-9-enoyl, n-C16:1) -> 2 S-adenosyl-L-homocysteine zwitterion + Cyclopropane phosphatidylglycerol (dihexadec-9,10-cyclo-anoyl, n-C16:0 cyclo) + 2 hydron  (cytosol)
   Genes: JPFDGIID_02232

274. Lysophospholipase L2 (acyltransferase, 2-acyl-glycerophosphoethanolamine, n-C16:1) (__Ecoli_panGEMs__LPLIPAL2ATE161)
   2-Acyl-sn-glycero-3-phosphoethanolamine (n-C16:1) + Phosphatidylglycerol (dihexadec-9-enoyl, n-C16:1) -> Acyl phosphatidylglycerol (n-C16:1) + glycerophosphatidylethanolamine  (cytosol)
   Genes: JPFDGIID_04629

275. Acylphosphatase (C14:1) (__Ecoli_panGEMs__APH141)
   H2O + Tetradecanoyl-phosphate (n-C14:1) -> 2 hydron + phosphate + myristoleate  (cytosol)
   Genes: JPFDGIID_02974

276. 2-acyl-glycerophospho-ethanolamine acyltransferase (n-C14:1) (__Ecoli_panGEMs__2AGPEAT141)
   2-Acyl-sn-glycero-3-phosphoethanolamine (n-C14:1) + ATP(4-) + myristoleate -> adenosine 5'-monophosphate(2-) + Phosphatidylethanolamine (ditetradec-7-enoyl, n-C14:1) + diphosphate(3-)  (cytosol)
   Genes: JPFDGIID_00966

277. 2-acyl-glycerophospho-glycerol acyltransferase (n-C14:1) (__Ecoli_panGEMs__2AGPGAT141)
   2-Acyl-sn-glycero-3-phosphoglycerol (n-C14:1) + ATP(4-) + myristoleate -> adenosine 5'-monophosphate(2-) + Phosphatidylglycerol (ditetradec-7-enoyl, n-C14:1) + diphosphate(3-)  (cytosol)
   Genes: JPFDGIID_00966

278. Lysophospholipase L2 (acyltransferase, 2-acyl-glycerophosphoglycerol, n-C14:1) (__Ecoli_panGEMs__LPLIPAL2ATG141)
   2-Acyl-sn-glycero-3-phosphoglycerol (n-C14:1) + Phosphatidylglycerol (ditetradec-7-enoyl, n-C14:1) -> Acyl phosphatidylglycerol (n-C14:1) + sn-glycero-3-phosphoglycerol(1-)  (cytosol)
   Genes: JPFDGIID_04629

279. Lysophospholipase L2 (acyltransferase, 2-acyl-glycerophosphoethanolamine, n-C14:1) (__Ecoli_panGEMs__LPLIPAL2ATE141)
   2-Acyl-sn-glycero-3-phosphoethanolamine (n-C14:1) + Phosphatidylglycerol (ditetradec-7-enoyl, n-C14:1) -> Acyl phosphatidylglycerol (n-C14:1) + glycerophosphatidylethanolamine  (cytosol)
   Genes: JPFDGIID_04629

280. acetyl-CoA:L-phenylalanine N-acetyltransferase (__Ecoli_panGEMs__R00693)
   acetyl-CoA(4-) + L-phenylalanine zwitterion -> Ecoli_panGEMs__C03519 + coenzyme A(4-)  (cytosol)
   Genes: JPFDGIID_00308

281. Rhamanosyl-N-acetylglucosamyl-undecaprenyl diphosphate O-acetyltransferase (LPS O16 antigen biosynthesis) (__Ecoli_panGEMs__O16AT)
   acetyl-CoA(4-) + Rhamanosyl-N-acetylglucosamyl-undecaprenyl diphosphate -> O-acetyl-rhamanosyl-N-acetylglucosamyl-undecaprenyl diphosphate + coenzyme A(4-)  (cytosol)
   Genes: GAP

282. Glucosyltransferase I (LPS O16 antigen biosynthesis) (__Ecoli_panGEMs__O16GLCT1)
   O-acetyl-rhamanosyl-N-acetylglucosamyl-undecaprenyl diphosphate + UDP-alpha-D-glucose(2-) -> Glucosyl-O-acetyl-rhamanosyl-N-acetylglucosamyl-undecaprenyl diphosphate + hydron + UDP(3-)  (cytosol)
   Genes: GAP

283. Galactofuranosyltransferase (LPS O16 antigen biosynthesis) (__Ecoli_panGEMs__O16GALFT)
   Glucosyl-O-acetyl-rhamanosyl-N-acetylglucosamyl-undecaprenyl diphosphate + UDP-alpha-D-galactofuranose(2-) -> Galactofuranosyl-glucosyl-O-acetyl-rhamanosyl-N-acetylglucosamyl-undecaprenyl diphosphate + hydron + UDP(3-)  (cytosol)
   Genes: GAP

284. Glucosyltransferase II (LPS O16 antigen biosynthesis) (__Ecoli_panGEMs__O16GLCT2)
   Galactofuranosyl-glucosyl-O-acetyl-rhamanosyl-N-acetylglucosamyl-undecaprenyl diphosphate + UDP-alpha-D-glucose(2-) -> hydron + O16 antigen undecaprenyl diphosphate + UDP(3-)  (cytosol)

285. Poly-?-1,6-N-acetyl-D-glucosamine synthase (__Ecoli_panGEMs__PUACGAMS)
   Poly-?-1,6-N-acetyl-D-glucosamine + UDP(3-) <-> UDP-N-acetyl-alpha-D-glucosamine(2-)  (cytosol)
   Genes: JPFDGIID_02929 and JPFDGIID_02928

286. Acylphosphatase (C14:0) (__Ecoli_panGEMs__APH140)
   H2O + Tetradecanoyl-phosphate (n-C14:0) -> 2 hydron + phosphate + tetradecanoate  (cytosol)
   Genes: JPFDGIID_02974

287. 2-acyl-glycerophospho-ethanolamine acyltransferase (n-C14:0) (__Ecoli_panGEMs__2AGPEAT140)
   PE(0:0/14:0) + ATP(4-) + tetradecanoate -> adenosine 5'-monophosphate(2-) + Phosphatidylethanolamine (ditetradecanoyl, n-C14:0) + diphosphate(3-)  (cytosol)
   Genes: JPFDGIID_00966

288. 2-acyl-glycerophospho-glycerol acyltransferase (n-C14:0) (__Ecoli_panGEMs__2AGPGAT140)
   2-Acyl-sn-glycero-3-phosphoglycerol (n-C14:0) + ATP(4-) + tetradecanoate -> adenosine 5'-monophosphate(2-) + Phosphatidylglycerol (ditetradecanoyl, n-C14:0) + diphosphate(3-)  (cytosol)
   Genes: JPFDGIID_00966

289. Lysophospholipase L2 (acyltransferase, 2-acyl-glycerophosphoglycerol, n-C14:0) (__Ecoli_panGEMs__LPLIPAL2ATG140)
   2-Acyl-sn-glycero-3-phosphoglycerol (n-C14:0) + Phosphatidylglycerol (ditetradecanoyl, n-C14:0) -> Acyl phosphatidylglycerol (n-C14:0) + sn-glycero-3-phosphoglycerol(1-)  (cytosol)
   Genes: JPFDGIID_04629

290. Lysophospholipase L2 (acyltransferase, 2-acyl-glycerophosphoethanolamine, n-C14:0) (__Ecoli_panGEMs__LPLIPAL2ATE140)
   PE(0:0/14:0) + Phosphatidylglycerol (ditetradecanoyl, n-C14:0) -> Acyl phosphatidylglycerol (n-C14:0) + glycerophosphatidylethanolamine  (cytosol)
   Genes: JPFDGIID_04629

291. SUF Cysteine desulfuration (__Ecoli_panGEMs__SCYSDS)
   L-cysteine zwitterion + SufSE sulfur acceptor complex -> L-alanine + SufSE with bound sulfur  (cytosol)
   Genes: JPFDGIID_02213 and JPFDGIID_02214

292. Ferrichrome reductase (__Ecoli_panGEMs__FECRMR1)
   FADH2(2-) + 2 Ferrichrome -> FAD + 2 iron(2+) + 2 Ferrichrome minus Fe(III) + 2 hydron  (cytosol)

293. Aerobactin reductase (__Ecoli_panGEMs__ARBTNR1)
   2 Aerobactin + FADH2(2-) -> 2 aerobactinate(3-) + FAD + 2 iron(2+) + 2 hydron  (cytosol)

294. Ferroxamine reductase (__Ecoli_panGEMs__FEOXAMR1)
   FADH2(2-) + 2 Generic ferrioxamine-Fe-III -> FAD + 2 iron(2+) + 2 Ferroxamine minus Fe(3) + 2 hydron  (cytosol)
   Genes: JPFDGIID_03961

295. Fe(III)hydroxamate reductase (__Ecoli_panGEMs__FE3HOXR1)
   FADH2(2-) + 2 Fe(III)hydroxamate -> FAD + 2 iron(2+) + 2 Fe(III)hydoxamate, unloaded + 2 hydron  (cytosol)

296. Coprogen(Fe(III)) reductase (__Ecoli_panGEMs__CPGNR1)
   2 Coprogen + FADH2(2-) -> 2 Coprogen unloaded (no Fe(III)) + FAD + 2 iron(2+) + 2 hydron  (cytosol)

297. Acyl-CoA dehydrogenase (hexadecanoyl-CoA) (__Ecoli_panGEMs__ACOAD7f)
   FAD + palmitoyl-CoA(4-) <-> FADH2(2-) + (E)-hexadec-2-enoyl-CoA(4-)  (cytosol)
   Genes: JPFDGIID_03672

298. Acyl-CoA dehydrogenase (octadecanoyl-CoA) (__Ecoli_panGEMs__ACOAD8f)
   FAD + stearoyl-CoA(4-) <-> FADH2(2-) + trans-2-octadecenoyl-CoA(4-)  (cytosol)
   Genes: JPFDGIID_03672

299. Acyl-CoA dehydrogenase (dodecanoyl-CoA) (__Ecoli_panGEMs__ACOAD5f)
   lauroyl-CoA(4-) + FAD <-> trans-dodec-2-enoyl-CoA(4-) + FADH2(2-)  (cytosol)
   Genes: JPFDGIID_03672

300. Acyl-CoA dehydrogenase (octanoyl-CoA) (__Ecoli_panGEMs__ACOAD3f)
   FAD + octanoyl-CoA(4-) <-> FADH2(2-) + trans-oct-2-enoyl-CoA(4-)  (cytosol)
   Genes: JPFDGIID_03672

301. Acyl-CoA dehydrogenase (hexanoyl-CoA) (__Ecoli_panGEMs__ACOAD2f)
   FAD + hexanoyl-CoA(4-) <-> FADH2(2-) + trans-hex-2-enoyl-CoA(4-)  (cytosol)
   Genes: JPFDGIID_03672

302. Acyl-CoA dehydrogenase (decanoyl-CoA) (__Ecoli_panGEMs__ACOAD4f)
   decanoyl-CoA(4-) + FAD <-> trans-dec-2-enoyl-CoA(4-) + FADH2(2-)  (cytosol)
   Genes: JPFDGIID_03672

303. Acyl-CoA dehydrogenase (tetradecanoyl-CoA) (__Ecoli_panGEMs__ACOAD6f)
   FAD + myristoyl-CoA(4-) <-> FADH2(2-) + trans-tetradec-2-enoyl-CoA(4-)  (cytosol)
   Genes: JPFDGIID_03672

304. Acyl-CoA dehydrogenase (butanoyl-CoA) (__Ecoli_panGEMs__ACOAD1fr)
   crotonoyl-CoA(4-) + FADH2(2-) -> butyryl-CoA(4-) + FAD  (cytosol)
   Genes: JPFDGIID_02198

305. Acyl-CoA dehydrogenase (butanoyl-CoA) (__Ecoli_panGEMs__ACOAD1fr:2)
   butyryl-CoA(4-) + FAD -> crotonoyl-CoA(4-) + FADH2(2-)  (cytosol)
   Genes: JPFDGIID_03672

306. Acylphosphatase (C18:0) (__Ecoli_panGEMs__APH180)
   H2O + Octadecanoyl-phosphate (n-C18:0) -> 2 hydron + octadecanoate + phosphate  (cytosol)
   Genes: JPFDGIID_02974

307. 2-acyl-glycerophospho-glycerol acyltransferase (n-C18:0) (__Ecoli_panGEMs__2AGPGAT180)
   2-Acyl-sn-glycero-3-phosphoglycerol (n-C18:0) + ATP(4-) + octadecanoate -> adenosine 5'-monophosphate(2-) + Phosphatidylglycerol (dioctadecanoyl, n-C18:0) + diphosphate(3-)  (cytosol)
   Genes: JPFDGIID_00966

308. Phosphatidylglycerol synthase (n-C14:1) (__Ecoli_panGEMs__PGSA141)
   CDP-1,2-ditetradec-7-enoylglycerol + sn-glycerol 3-phosphate(2-) -> cytidine 5'-monophosphate(2-) + hydron + Phosphatidylglycerophosphate (ditetradec-7-enoyl, n-C14:1)  (cytosol)
   Genes: JPFDGIID_01976

309. Phosphatidylglycerol phosphate phosphatase (n-C14:1) (__Ecoli_panGEMs__PGPP141)
   H2O + Phosphatidylglycerophosphate (ditetradec-7-enoyl, n-C14:1) -> Phosphatidylglycerol (ditetradec-7-enoyl, n-C14:1) + phosphate  (cytosol)
   Genes: JPFDGIID_03503 or JPFDGIID_02682

310. Phosphatidylserine syntase (n-C14:1) (__Ecoli_panGEMs__PSSA141)
   CDP-1,2-ditetradec-7-enoylglycerol + L-serine -> cytidine 5'-monophosphate(2-) + hydron + Phosphatidylserine (ditetradec-7-enoyl, n-C14:1)  (cytosol)
   Genes: JPFDGIID_01198

311. Phosphatidylserine syntase (n-C18:0) (__Ecoli_panGEMs__PSSA180)
   CDP-1,2-dioctadecanoylglycerol + L-serine -> cytidine 5'-monophosphate(2-) + hydron + Phosphatidylserine (dioctadecanoyl, n-C18:0)  (cytosol)
   Genes: JPFDGIID_01198

312. CDP-Diacylglycerol pyrophostatase (n-C18:0) (__Ecoli_panGEMs__CDAPPA180)
   CDP-1,2-dioctadecanoylglycerol + H2O -> cytidine 5'-monophosphate(2-) + 2 hydron + 1,2-dioctadecanoyl-sn-glycerol 3-phosphate  (cytosol)
   Genes: JPFDGIID_04484

313. Phosphatidate phosphatase (n-C18:0) (__Ecoli_panGEMs__PAPA180)
   H2O + 1,2-dioctadecanoyl-sn-glycerol 3-phosphate -> 1,2-dioctadecanoyl-sn-glycerol + phosphate  (cytosol)
   Genes: JPFDGIID_02682

314. Diacylglycerol kinase (n-C18:0) (__Ecoli_panGEMs__DAGK180)
   1,2-dioctadecanoyl-sn-glycerol + ATP(4-) -> ADP(3-) + hydron + 1,2-dioctadecanoyl-sn-glycerol 3-phosphate  (cytosol)
   Genes: JPFDGIID_04335

315. CDP-Diacylglycerol pyrophostatase (n-C14:0) (__Ecoli_panGEMs__CDAPPA140)
   CDP-1,2-ditetradecanoylglycerol + H2O -> cytidine 5'-monophosphate(2-) + 2 hydron + 1,2-dimyrsitoylphosphatidate(2-)  (cytosol)
   Genes: JPFDGIID_04484

316. Phosphatidylglycerol synthase (n-C14:0) (__Ecoli_panGEMs__PGSA140)
   CDP-1,2-ditetradecanoylglycerol + sn-glycerol 3-phosphate(2-) -> cytidine 5'-monophosphate(2-) + hydron + Phosphatidylglycerophosphate (ditetradecanoyl, n-C14:0)  (cytosol)
   Genes: JPFDGIID_01976

317. Phosphatidylglycerol phosphate phosphatase (n-C14:0) (__Ecoli_panGEMs__PGPP140)
   H2O + Phosphatidylglycerophosphate (ditetradecanoyl, n-C14:0) -> Phosphatidylglycerol (ditetradecanoyl, n-C14:0) + phosphate  (cytosol)
   Genes: JPFDGIID_03503 or JPFDGIID_02682

318. Lipid A disaccaride synthase (__Ecoli_panGEMs__LPADSS)
   lipid X(2-) + UDP-2,3-bis(3-hydroxytetradecanoyl)glucosamine -> hydron + 2,3,2',3'-tetrakis(3-hydroxytetradecanoyl)-alpha-D-glucosaminyl-1,6-beta-D-glucosamine 1-phosphate(2-) + UDP(3-)  (cytosol)
   Genes: JPFDGIID_03735

319. 3-hydroxyacyl-[acyl-carrier-protein] dehydratase (n-C14:0) (__Ecoli_panGEMs__3HAD140)
   (R)-3-Hydroxytetradecanoyl-[acyl-carrier protein] -> H2O + Trans-Tetradec-2-enoyl-[acyl-carrier protein]  (cytosol)
   Genes: JPFDGIID_02988 or JPFDGIID_03737

320. Phosphatidylglycerol synthase (n-C18:1) (__Ecoli_panGEMs__PGSA181)
   CDP-1,2-dioctadec-11-enoylglycerol + sn-glycerol 3-phosphate(2-) -> cytidine 5'-monophosphate(2-) + hydron + Phosphatidylglycerophosphate (dioctadec-11-enoyl, n-C18:1)  (cytosol)
   Genes: JPFDGIID_01976

321. Phosphatidylglycerol phosphate phosphatase (n-C18:1) (__Ecoli_panGEMs__PGPP181)
   H2O + Phosphatidylglycerophosphate (dioctadec-11-enoyl, n-C18:1) -> Phosphatidylglycerol (dioctadec-11-enoyl, n-C18:1) + phosphate  (cytosol)
   Genes: JPFDGIID_02682 or JPFDGIID_03503

322. Lysophospholipase L2 (acyltransferase, 2-acyl-glycerophosphoglycerol, n-C18:1) (__Ecoli_panGEMs__LPLIPAL2ATG181)
   2-Acyl-sn-glycero-3-phosphoglycerol (n-C18:1) + Phosphatidylglycerol (dioctadec-11-enoyl, n-C18:1) -> Acyl phosphatidylglycerol (n-C18:1) + sn-glycero-3-phosphoglycerol(1-)  (cytosol)
   Genes: JPFDGIID_04629

323. Lysophospholipase L2 (acyltransferase, 2-acyl-glycerophosphoethanolamine, n-C18:1) (__Ecoli_panGEMs__LPLIPAL2ATE181)
   2-Acyl-sn-glycero-3-phosphoethanolamine (n-C18:1) + Phosphatidylglycerol (dioctadec-11-enoyl, n-C18:1) -> Acyl phosphatidylglycerol (n-C18:1) + glycerophosphatidylethanolamine  (cytosol)
   Genes: JPFDGIID_04629

324. Cyclopropane fatty acid synthase (Phosphatidylglycerol, n-C18:0) (__Ecoli_panGEMs__CFAS180G)
   2 (S)-S-adenosyl-L-methionine + Phosphatidylglycerol (dioctadec-11-enoyl, n-C18:1) -> 2 S-adenosyl-L-homocysteine zwitterion + Cyclopropane phosphatidylglycerol (dioctadec-11,12-cyclo-anoyl, n-C18:0 cyclo) + 2 hydron  (cytosol)
   Genes: JPFDGIID_02232

325. Phosphatidylserine syntase (n-C18:1) (__Ecoli_panGEMs__PSSA181)
   CDP-1,2-dioctadec-11-enoylglycerol + L-serine -> cytidine 5'-monophosphate(2-) + hydron + Phosphatidylserine (dioctadec-11-enoyl, n-C18:1)  (cytosol)
   Genes: JPFDGIID_01198

326. Ribonucleoside-diphosphate reductase (GDP) (glutaredoxin) (__Ecoli_panGEMs__RNDR2b)
   GDP(3-) + Glutaredoxin (reduced) -> dGDP(3-) + Glutaredoxin (oxidized) + H2O  (cytosol)
   Genes: (JPFDGIID_03092 and JPFDGIID_01139 and JPFDGIID_01138) or (JPFDGIID_01139 and JPFDGIID_01138 and JPFDGIID_02891) or (JPFDGIID_01139 and JPFDGIID_01138 and JPFDGIID_02240) or (JPFDGIID_01139 and JPFDGIID_01138 and JPFDGIID_00111)

327. Phosphatidylserine syntase (n-C16:1) (__Ecoli_panGEMs__PSSA161)
   CDP-1,2-dihexadec-9-enoylglycerol + L-serine -> cytidine 5'-monophosphate(2-) + hydron + Phosphatidylserine (dihexadec-9-enoyl, n-C16:1)  (cytosol)
   Genes: JPFDGIID_01198

328. Phosphatidylglycerol synthase (n-C16:1) (__Ecoli_panGEMs__PGSA161)
   CDP-1,2-dihexadec-9-enoylglycerol + sn-glycerol 3-phosphate(2-) -> cytidine 5'-monophosphate(2-) + hydron + Phosphatidylglycerophosphate (dihexadec-9-enoyl, n-C16:1)  (cytosol)
   Genes: JPFDGIID_01976

329. Phosphatidylglycerol phosphate phosphatase (n-C16:1) (__Ecoli_panGEMs__PGPP161)
   H2O + Phosphatidylglycerophosphate (dihexadec-9-enoyl, n-C16:1) -> Phosphatidylglycerol (dihexadec-9-enoyl, n-C16:1) + phosphate  (cytosol)
   Genes: JPFDGIID_03503 or JPFDGIID_02682

330. FMNH2-dependent monooxygenase (butanesulfonate) (__Ecoli_panGEMs__FDMO4)
   butane-1-sulfonate + FMNH2(2-) + dioxygen -> butanal + FMN + H2O + hydron + sulfite  (cytosol)
   Genes: JPFDGIID_03007

331. Fe(III)hydroxamate reductase (__Ecoli_panGEMs__FE3HOXR2)
   2 Fe(III)hydroxamate + FMNH2(2-) -> 2 iron(2+) + 2 Fe(III)hydoxamate, unloaded + FMN + 2 hydron  (cytosol)

332. FMNH2-dependent monooxygenase (sulfoacetate) (__Ecoli_panGEMs__FDMO6)
   FMNH2(2-) + dioxygen + sulfonatoacetate -> FMN + glyoxylate + H2O + hydron + sulfite  (cytosol)
   Genes: JPFDGIID_03007

333. Ferrichrome reductase (__Ecoli_panGEMs__FECRMR2)
   2 Ferrichrome + FMNH2(2-) -> 2 iron(2+) + 2 Ferrichrome minus Fe(III) + FMN + 2 hydron  (cytosol)

334. Aerobactin reductase (__Ecoli_panGEMs__ARBTNR2)
   2 Aerobactin + FMNH2(2-) -> 2 aerobactinate(3-) + 2 iron(2+) + FMN + 2 hydron  (cytosol)

335. Ferroxamine reductase (__Ecoli_panGEMs__FEOXAMR2)
   2 Generic ferrioxamine-Fe-III + FMNH2(2-) -> 2 iron(2+) + 2 Ferroxamine minus Fe(3) + FMN + 2 hydron  (cytosol)
   Genes: JPFDGIID_03961

336. Fe-enterobactin reduction (Fe(III)-unloading) (__Ecoli_panGEMs__FEENTERR2)
   2 Fe-enterobactin + FMNH2(2-) -> 2 enterobactin + 2 iron(2+) + FMN + 2 hydron  (cytosol)

337. FMNH2-dependent monooxygenase (methanesulfonate) (__Ecoli_panGEMs__FDMO2)
   FMNH2(2-) + methanesulfonate + dioxygen -> formaldehyde + FMN + H2O + hydron + sulfite  (cytosol)
   Genes: JPFDGIID_03007

338. Coprogen(Fe(III)) reductase (__Ecoli_panGEMs__CPGNR2)
   2 Coprogen + FMNH2(2-) -> 2 Coprogen unloaded (no Fe(III)) + 2 iron(2+) + FMN + 2 hydron  (cytosol)

339. Dihydroneopterin aldolase reversible (__Ecoli_panGEMs__DHNPA2r)
   Dihydroneopterin <-> 2-amino-6-(hydroxymethyl)-7,8-dihydropteridin-4-ol + (Z)-1,2-ethenediol  (cytosol)
   Genes: JPFDGIID_00667

340. CDP-Diacylglycerol pyrophostatase (n-C12:0) (__Ecoli_panGEMs__CDAPPA120)
   CDP-1,2-didodecanoylglycerol + H2O -> cytidine 5'-monophosphate(2-) + 2 hydron + 1,2-didodecanoyl-sn-glycerol 3-phosphate  (cytosol)
   Genes: JPFDGIID_04484

341. Phosphatidylserine syntase (n-C12:0) (__Ecoli_panGEMs__PSSA120)
   CDP-1,2-didodecanoylglycerol + L-serine -> cytidine 5'-monophosphate(2-) + hydron + Phosphatidylserine (didodecanoyl, n-C12:0)  (cytosol)
   Genes: JPFDGIID_01198

342. Acyl-phosphate:glycerol-3-phosphate acyltransferase (C18:1) (__Ecoli_panGEMs__APG3PAT181)
   sn-glycerol 3-phosphate(2-) + Octadecanoyl-phosphate (n-C18:1) -> 1-octadec-11-enoyl-sn-glycerol 3-phosphate + hydron + phosphate  (cytosol)
   Genes: JPFDGIID_00666

343. Acylphosphatase (C18:1) (__Ecoli_panGEMs__APH181)
   H2O + Octadecanoyl-phosphate (n-C18:1) -> 2 hydron + oleate + phosphate  (cytosol)
   Genes: JPFDGIID_02974

344. 2-acyl-glycerophospho-glycerol acyltransferase (n-C18:1) (__Ecoli_panGEMs__2AGPGAT181)
   2-Acyl-sn-glycero-3-phosphoglycerol (n-C18:1) + ATP(4-) + oleate -> adenosine 5'-monophosphate(2-) + Phosphatidylglycerol (dioctadec-11-enoyl, n-C18:1) + diphosphate(3-)  (cytosol)
   Genes: JPFDGIID_00966

345. 2-acyl-glycerophospho-ethanolamine acyltransferase (n-C18:1) (__Ecoli_panGEMs__2AGPEAT181)
   2-Acyl-sn-glycero-3-phosphoethanolamine (n-C18:1) + ATP(4-) + oleate -> adenosine 5'-monophosphate(2-) + Phosphatidylethanolamine (dioctadec-11-enoyl, n-C18:1) + diphosphate(3-)  (cytosol)
   Genes: JPFDGIID_00966

346. L-methionine-S-oxide reductase (__Ecoli_panGEMs__METSOXR1)
   L-methionine (S)-S-oxide + Reduced thioredoxin -> H2O + L-methionine + Oxidized thioredoxin  (cytosol)
   Genes: (JPFDGIID_01201 and JPFDGIID_04158) or (JPFDGIID_04675 and JPFDGIID_04158) or (JPFDGIID_00180 and JPFDGIID_01201) or (JPFDGIID_00180 and JPFDGIID_04675)

347. L-methionine-R-sulfoxide reductase (__Ecoli_panGEMs__METSOXR2)
   L-methionine (R)-S-oxide + Reduced thioredoxin -> H2O + L-methionine + Oxidized thioredoxin  (cytosol)
   Genes: (JPFDGIID_01201 and JPFDGIID_02114) or (JPFDGIID_04675 and JPFDGIID_02114) or (JPFDGIID_02061 and JPFDGIID_04675) or (JPFDGIID_02061 and JPFDGIID_01201)

348. Ribonucleoside-diphosphate reductase (GDP) (__Ecoli_panGEMs__RNDR2)
   GDP(3-) + Reduced thioredoxin -> dGDP(3-) + H2O + Oxidized thioredoxin  (cytosol)
   Genes: (JPFDGIID_04675 and JPFDGIID_01591 and JPFDGIID_01590) or (JPFDGIID_01201 and JPFDGIID_01591 and JPFDGIID_01590)